Glutathione metabolism in an organism or community that the file does not name
Subsystem of HOT1A3_4OrMore_gapfill_model_SEED_model (wosnat/HOT1A3-model), a genome-scale metabolic model of an organism or community that the file does not name. It holds 7 reactions and 11 genes.
The model file names no subsystems; reactions are grouped by the subsystem or pathway that their identifiers have in BiGG, VMH, KEGG or MetaCyc, so a group may be only a fragment of its pathway.

reaction | equation | compartment | EC | gene rule | PMID
5 oxo L proline amidohydrolase ATP hydrolysing | 2 H2O + ATP + 5-Oxoproline → ADP + Phosphate + L-Glutamate + H+ | cytosol_0 | 3.5.2.9 | ACZ81_RS11200 | -
L-Glutamate:L-cysteine gamma-ligase (ADP-forming) | ATP + L-Glutamate + L-Cysteine → ADP + Phosphate + H+ + gamma-Glutamylcysteine | cytosol_0 | 6.3.2.2 | ACZ81_RS05835 | -
gamma-L-Glutamyl-L-cysteine:glycine ligase (ADP-forming) | ATP + Glycine + gamma-Glutamylcysteine → ADP + Phosphate + GSH + H+ | cytosol_0 | 6.3.2.3 | ACZ81_RS14915 | -
glutathione gamma glutamylaminopeptidase | H2O + GSH ⇌ L-Glutamate + Cys-Gly | cytosol_0 | 2.3.2.2, 3.4.19.13 | ACZ81_RS02395 or ACZ81_RS11015 or ACZ81_RS01825 | -
L cysteinylglycine dipeptidase | H2O + Cys-Gly ⇌ Glycine + L-Cysteine | cytosol_0 | 3.4.11.1, 3.4.11.2, 3.4.11.23 | ACZ81_RS10220 or ACZ81_RS17795 or ACZ81_RS15925 or ACZ81_RS15625 | -
glutathione L amino acid 5 glutamyltransferase | GSH + L-Amino acid ⇌ Cys-Gly + (5-L-Glutamyl)-L-amino acid | cytosol_0 | 2.3.2.2 | ACZ81_RS01825 | -
glutathione:NADP+ oxidoreductase | NADP + 2 GSH ⇌ NADPH + H+ + Oxidized glutathione | cytosol_0 | 1.6.4.2, 1.8.1.7 | ACZ81_RS17550 | -

Genes: ACZ81_RS14915, ACZ81_RS05835, ACZ81_RS10220, ACZ81_RS17795, ACZ81_RS15925, ACZ81_RS15625, ACZ81_RS02395, ACZ81_RS11015, ACZ81_RS01825, ACZ81_RS17550, ACZ81_RS11200